One subsystem of AGORA2 Salmonella enterica subsp enterica serovar Newport str CVM N1543, a genome-scale metabolic model of Salmonella enterica subsp enterica serovar Newport str CVM N1543, version 2.01: 13 reactions and 19 genes.

1. D-Glutamate hydro-lyase (cyclizing)
   D-Glutamate <-> 5-Oxo-D-proline + H2O  (cytosol)
   Genes: SEEN543_RS10955

2. glutamate racemase, EC 5.1.1.3
   D-Glutamate <-> L-glutamate  (cytosol)
   Genes: 858307.3.4497.peg
   MetaNetX MNXR31606

3. L-Alanine Transaminase, EC 2.6.1.2
   2-Oxoglutarate + L-alanine <-> L-glutamate + Pyruvate  (cytosol)
   Genes: 858307.3.4790.peg
   Rhea 19456; KEGG R00258; MetaNetX MNXR95698

4. ATP:L-glutamate 1-phosphotransferase
   ATP + L-glutamate + H+ <-> ADP + L-Glutamyl 1-phosphate  (cytosol)
   Genes: SEEN543_RS09070 or WP_000111274.1

5. Glutamine Synthetase, EC 6.3.1.2
   ATP + L-glutamate + Ammonium -> ADP + L-glutamine + H+ + phosphate  (cytosol)
   Genes: 858307.3.4672_18.peg
   Rhea 16172; KEGG R00253; MetaNetX MNXR100024

6. glutaminase, EC 1.4.1.13, 1.4.7.1, 3.5.1.2, 3.5.1.38, 4.3.3.6, 6.3.4.2, 6.3.5.2, 6.3.5.4, 6.3.5.5
   L-glutamine + H2O -> L-glutamate + Ammonium  (cytosol)
   Genes: 858307.3.901.peg
   Rhea 15892; KEGG R00256; MetaNetX MNXR100030

7. Glutamate Decarboxylase, EC 4.1.1.15
   L-glutamate + H+ -> 4-Aminobutanoate + CO2  (cytosol)
   Genes: WP_000978691.1 or WP_001278580.1
   Rhea 17788; KEGG R00261; MetaNetX MNXR95942

8. 4-aminobutyrate transaminase, EC 2.6.1.19
   4-Aminobutanoate + 2-Oxoglutarate -> L-glutamate + Succinic semialdehyde  (cytosol)
   Genes: SEEN543_RS10630

9. glutamate dehydrogenase (NADP), EC 1.4.1.4
   L-glutamate + H2O + NADP+ <-> 2-Oxoglutarate + H+ + NADPH + Ammonium  (cytosol)
   Genes: 858307.3.1540_8.peg
   MetaNetX MNXR82980

10. L-Glutamate:NADP+ oxidoreductase (transaminating), EC 1.4.1.13
   2 L-glutamate + NADP+ <-> 2-Oxoglutarate + L-glutamine + H+ + NADPH  (cytosol)
   Genes: SEEN543_RS07485 and (SEEN543_RS07480 or SEEN543_RS10895 or SEEN543_RS01935)
   MetaNetX MNXR31609

11. glutamate synthase (NADH2), EC 1.4.1.13
   2-Oxoglutarate + L-glutamine + H+ + NADH -> 2 L-glutamate + NAD+  (cytosol)
   Genes: 858307.3.1291_2.peg or 858307.3.3735_2.peg or 858307.3.3736_1.peg
   MetaNetX MNXR31608

12. 1-pyrroline-5-carboxylate dehydrogenase, EC 1.5.1.12
   1-Pyrroline-5-carboxylate + 2 H2O + NAD+ -> L-glutamate + H+ + NADH  (cytosol)
   Genes: SEEN543_RS19270
   MetaNetX MNXR69619

13. 1-pyrroline-5-carboxylate dehydrogenase, EC 1.5.1.12
   L-Glutamate 5-semialdehyde + H2O + NAD+ -> L-glutamate + 2 H+ + NADH  (cytosol)
   Genes: SEEN543_RS19270
   MetaNetX MNXR32297

Genes: SEEN543_RS10630, 858307.3.4790.peg, SEEN543_RS09070, WP_000111274.1, 858307.3.4672_18.peg, WP_000978691.1, WP_001278580.1, 858307.3.1540_8.peg, SEEN543_RS10955, 858307.3.901.peg, SEEN543_RS07485, SEEN543_RS07480, SEEN543_RS10895, SEEN543_RS01935, 858307.3.4497.peg, 858307.3.1291_2.peg, 858307.3.3735_2.peg, 858307.3.3736_1.peg, SEEN543_RS19270

Subsystem: Glutamate metabolism